One subsystem of output_orthofinder_from_LF82 (PaulineGHG/aucomana), a genome-scale metabolic model of an organism or community that the file does not name: 5 reactions and 6 genes.

1. enolase
   2-phospho-D-glycerate <-> H2O + phosphoenolpyruvate  (cytosol)
   Genes: SF2794

2. Pyruvate kinase II
   H+ + phosphoenolpyruvate + ADP -> pyruvate + ATP  (cytosol)
   Genes: (SF1864) or (SF1705)

3. phosphoglycerate mutase gpmB
   2-phospho-D-glycerate <-> 3-phospho-D-glycerate  (cytosol)
   Genes: SF4427

4. 2-dehydro-3-deoxygluconokinase
   2-dehydro-3-deoxy-D-gluconate + ATP -> H+ + 2-dehydro-3-deoxy-D-gluconate 6-phosphate + ADP  (cytosol)
   Genes: SF3557

5. KHG/KDPG aldolase
   2-dehydro-3-deoxy-D-gluconate 6-phosphate -> pyruvate + D-glyceraldehyde 3-phosphate  (cytosol)
   Genes: SF1860

Subsystem: Entner-Doudoroff pathway III (semi-phosphorylative)